One subsystem of Path2Models BMID000000142252, a genome-scale metabolic model of Stenotrophomonas maltophilia D457: 2 reactions and 1 gene.
The model assigns no subsystems; reactions are grouped by the KEGG pathway of their KEGG reaction, so a group may be only a fragment of its pathway. Arrows are two-way because the pipeline did not curate directions.

1. (S)-3-hydroxyacyl-CoA:NAD+ oxidoreductase, EC 1.1.1.157, 1.1.1.35
   H(+) + NADH(2-) + 3-oxoadipyl-CoA(5-) <-> 3-hydroxyadipyl-CoA + NAD(+)  (intracellular)
   Genes: SMD_3133
   KEGG R06941

2. (3S)-3-hydroxyacyl-CoA hydro-lyase, EC 4.2.1.17
   H2O + 2,3-didehydroadipoyl-CoA <-> 3-hydroxyadipyl-CoA  (intracellular)
   Genes: SMD_3133
   KEGG R06942

Subsystem: Caprolactam degradation